One subsystem of blankName (saracardoso/Metabolic_Models), a genome-scale metabolic model of Homo sapiens: 27 reactions and 12 genes.

1. MAR04160, EC 3.5.4.16
   GTP + H2O -> 6-[(1S,2R)-1,2-dihydroxy-3-triphosphooxypropyl]-7,8-dihydropterin + formate + H+  (cytosol)
   Genes: GCH1
   Evidence: PMID 10727395

2. MAR04163, EC 4.2.3.12
   6-[(1S,2R)-1,2-dihydroxy-3-triphosphooxypropyl]-7,8-dihydropterin -> 6-pyruvoyltetrahydropterin + triphosphate  (cytosol)
   Genes: PTS
   Evidence: PMID 7493990

3. MAR04165, EC 1.1.1.153
   6-pyruvoyltetrahydropterin + 2 H+ + 2 NADPH <-> 2 NADP+ + tetrahydrobiopterin  (cytosol)
   Genes: SPR

4. MAR04523, EC 1.5.1.34
   dihydrobiopterin + H+ + NADPH <-> NADP+ + tetrahydrobiopterin  (cytosol)
   Genes: QDPR
   Evidence: PMID 7317032

5. L-Tryptophan, Tetrahydrobiopterin:Oxygen Oxidoreductase (5-Hydroxylating), EC 1.14.16.4
   O2 + tetrahydrobiopterin + tryptophan -> 5-hydroxy-L-tryptophan + dihydrobiopterin + H2O  (cytosol)
   Genes: TPH1 or TPH2

6. MAR08740
   5-methyl-THF + dihydrobiopterin -> 5,10-methylene-THF + H+ + tetrahydrobiopterin  (cytosol) Closed in the default model.

7. MAR04166, EC 1.1.1.153, 1.1.1.220
   6-pyruvoyltetrahydropterin + H+ + NADPH -> 6-lactoyl-5,6,7,8-tetrahydropterin + NADP+  (cytosol)
   Genes: SPR
   Evidence: PMID 1883349, 2511841 Closed in the default model.

8. MAR04167, EC 1.1.1.153
   6-lactoyl-5,6,7,8-tetrahydropterin + H+ + NADPH -> NADP+ + tetrahydrobiopterin  (cytosol)
   Genes: SPR
   Evidence: PMID 1883349 Closed in the default model.

9. MAR04816, EC 3.1.3.1
   6-[(1S,2R)-1,2-dihydroxy-3-triphosphooxypropyl]-7,8-dihydropterin + 3 H2O -> dihydroneopterin + 2 H+ + 3 Pi  (cytosol)
   Genes: ALPL or ALPP or ALPG or ALPI
   Evidence: PMID 1730777

10. MAR04817, EC 3.5.4.16
   2,5-diamino-6-(5-triphosphoryl-3,4-trihydroxy-2-oxopentyl)-amino-4-oxopyrimidine <-> 6-[(1S,2R)-1,2-dihydroxy-3-triphosphooxypropyl]-7,8-dihydropterin + H2O  (cytosol)
   Genes: GCH1
   Evidence: PMID 10727395

11. MAR04833, EC 3.5.4.16
   2,5-diaminopyrimidine nucleoside triphosphate + formate + H+ <-> formamidopyrimidine nucleoside triphosphate + H2O  (cytosol)
   Genes: GCH1
   Evidence: PMID 10727395

12. MAR04162, EC 3.5.4.16
   GTP + H2O -> 6-[(1S,2R)-1,2-dihydroxy-3-triphosphooxypropyl]-7,8-dihydropterin + formate + H+  (nucleus)
   Genes: GCH1
   Evidence: PMID 10727395

13. MAR04818, EC 3.5.4.16
   2,5-diamino-6-(5-triphosphoryl-3,4-trihydroxy-2-oxopentyl)-amino-4-oxopyrimidine <-> 6-[(1S,2R)-1,2-dihydroxy-3-triphosphooxypropyl]-7,8-dihydropterin + H2O  (nucleus)
   Genes: GCH1
   Evidence: PMID 10727395

14. MAR08738, EC 4.2.3.12
   6-[(1S,2R)-1,2-dihydroxy-3-triphosphooxypropyl]-7,8-dihydropterin -> 6-pyruvoyltetrahydropterin + triphosphate  (nucleus)
   Genes: PTS

15. MAR08739, EC 1.1.1.153
   6-pyruvoyltetrahydropterin + 2 H+ + 2 NADPH -> 2 NADP+ + tetrahydrobiopterin  (nucleus)
   Genes: SPR

16. MAR04834, EC 3.5.4.16
   2,5-diaminopyrimidine nucleoside triphosphate + formate + H+ <-> formamidopyrimidine nucleoside triphosphate + H2O  (nucleus)
   Genes: GCH1
   Evidence: PMID 10727395

17. MAR04169, EC 3.5.4.16
   GTP + H2O -> formamidopyrimidine nucleoside triphosphate  (cytosol)
   Genes: GCH1
   Evidence: PMID 10727395

18. MAR04170, EC 3.5.4.16
   GTP + H2O -> formamidopyrimidine nucleoside triphosphate  (nucleus)
   Genes: GCH1
   Evidence: PMID 10727395

19. MAR04539, EC 4.2.1.96
   4alpha-hydroxytetrahydrobiopterin -> H2O + O2-4a-cyclic-tetrahydrobiopterin  (cytosol)
   Genes: PCBD2 or PCBD1
   Evidence: PMID 10727395, 8921004, 10727395, 10727395, 10727395 Closed in the default model.

20. MAR04541, EC 4.2.1.96
   O2-4a-cyclic-tetrahydrobiopterin -> quinonoid dihydrobiopterin  (cytosol)
   Genes: PCBD2 or PCBD1 Closed in the default model.

21. MAR04543, EC 4.2.1.96
   4alpha-hydroxytetrahydrobiopterin <-> H2O + quinonoid dihydrobiopterin  (cytosol)
   Genes: PCBD2 or PCBD1
   Evidence: PMID 1988938, 1355046, 10727395

22. MAR04540, EC 4.2.1.96
   4alpha-hydroxytetrahydrobiopterin -> H2O + O2-4a-cyclic-tetrahydrobiopterin  (nucleus)
   Genes: PCBD2 or PCBD1
   Evidence: PMID 10727395, 8921004, 10727395, 10727395, 10727395 Closed in the default model.

23. MAR04542, EC 4.2.1.96
   O2-4a-cyclic-tetrahydrobiopterin -> quinonoid dihydrobiopterin  (nucleus)
   Genes: PCBD2 or PCBD1
   Evidence: PMID 8921004 Closed in the default model.

24. MAR04544, EC 4.2.1.96
   4alpha-hydroxytetrahydrobiopterin -> H2O + quinonoid dihydrobiopterin  (nucleus)
   Genes: PCBD2 or PCBD1
   Evidence: PMID 1988938, 1355046, 10727395 Closed in the default model.

25. MAR04835, EC 3.5.4.16
   2,5-diamino-6-(5-triphosphoryl-3,4-trihydroxy-2-oxopentyl)-amino-4-oxopyrimidine <-> 2,5-diaminopyrimidine nucleoside triphosphate  (cytosol)
   Genes: GCH1
   Evidence: PMID 10727395

26. MAR04836, EC 3.5.4.16
   2,5-diamino-6-(5-triphosphoryl-3,4-trihydroxy-2-oxopentyl)-amino-4-oxopyrimidine <-> 2,5-diaminopyrimidine nucleoside triphosphate  (nucleus)
   Genes: GCH1
   Evidence: PMID 10727395

27. MAR08538, EC 4.2.1.96
   4alpha-hydroxytetrahydrobiopterin -> dihydrobiopterin + H2O  (cytosol)
   Genes: PCBD2 or PCBD1 Closed in the default model.

Genes: GCH1, PTS, SPR, QDPR, PCBD2, PCBD1, ALPL, ALPP, ALPG, ALPI, TPH1, TPH2

Subsystem: Biopterin metabolism